Glycine, serine and threonine metabolism - Rhodococcus sp. PAMC28705
KEGG pathway rhpm00260
Organism: Rhodococcus sp. PAMC28705 (Prokaryotes > Bacteria > Actinomycetota > Rhodococcus)
Projected from a reference pathway through KEGG orthologs, so not all of it need apply to this organism.
Only part of this genome's gene assignments is listed here.
Class: Metabolism > Amino acid metabolism

Glycine cleavage system (module M00621, partly present):
(1) Glycine + Lipoylprotein => [Protein]-S8-aminomethyldihydrolipoyllysine + CO2. Reaction R03425.
(2) [Protein]-S8-aminomethyldihydrolipoyllysine + Tetrahydrofolate <=> Dihydrolipoylprotein + 5,10-Methylenetetrahydrofolate + Ammonia (R04125, EC 2.1.2.10). Catalysed by glycine cleavage system T protein (aminomethyltransferase): gcvT (E5769_16095).
(3) Dihydrolipoylprotein => Lipoylprotein. Dihydrolipoylprotein + NAD+ <=> Lipoylprotein + NADH + H+ (R03815, EC 1.8.1.4). Catalysed by dihydrolipoyl dehydrogenase: lpdA (E5769_00560).
(4) From the substrate of step 2: Glycine + Tetrahydrofolate => Ammonia + 5,10-Methylenetetrahydrofolate. Glycine + Tetrahydrofolate + NAD+ <=> 5,10-Methylenetetrahydrofolate + Ammonia + CO2 + NADH + H+ (R01221, EC 1.4.1.27). Catalysed by dihydrolipoyl dehydrogenase: lpdA; glycine cleavage system T protein (aminomethyltransferase): gcvT.

Further reactions:
- 4-Phospho-L-aspartate => L-Aspartate 4-semialdehyde. L-Aspartate 4-semialdehyde + Orthophosphate + NADP+ <=> 4-Phospho-L-aspartate + NADPH + H+ (R02291, EC 1.2.1.11). Catalysed by aspartate-semialdehyde dehydrogenase: E5769_02305.
- O-Phospho-L-serine => L-Serine. O-Phospho-L-serine + H2O <=> L-Serine + Orthophosphate (R00582, EC 3.1.3.3). Catalysed by phosphoserine phosphatase: serB (E5769_11350).
